Pathway: Biosynthesis of secondary metabolites - Glutamicibacter nicotianae (part 2 of 2)
KEGG pathway gnc01110
Organism: Glutamicibacter nicotianae (Prokaryotes > Bacteria > Actinomycetota > Glutamicibacter)
Derived from the reference map by orthology, which does not show that the pathway is active here.

## Further reactions
Acetate <=> Acetyl-CoA. ATP + Acetate + CoA <=> AMP + Diphosphate + Acetyl-CoA (R00235, EC 6.2.1.1). Catalysed by acetyl-CoA synthetase: acs (QQS42_01365), QQS42_07595, QQS42_07600, acs (QQS42_12670).
Propanoyl-CoA + Acetyl-CoA <=> 2-Methylacetoacetyl-CoA. Propanoyl-CoA + Acetyl-CoA <=> CoA + 2-Methylacetoacetyl-CoA (R00927, EC 2.3.1.16). Catalysed by acetyl-CoA acyltransferase: QQS42_10315.
Acetaldehyde <=> Acetate. Acetaldehyde + NADP+ + H2O <=> Acetate + NADPH + H+ (R00711, EC 1.2.1.-). Catalysed by aldehyde dehydrogenase: QQS42_00655.
Malonyl-CoA <=> Dodecanoyl-[acyl-carrier protein]. Malonyl-CoA + Acetyl-CoA <=> Dodecanoyl-[acyl-carrier protein] (R11671). Catalysed by 3-oxoacyl-[acyl-carrier protein] reductase: QQS42_08035, QQS42_08130; [acyl-carrier-protein] S-malonyltransferase: QQS42_07760.
L-Aspartate <=> Oxaloacetate. L-Aspartate + 2-Oxoglutarate <=> Oxaloacetate + L-Glutamate (R00355, EC 2.6.1.1). Catalysed by aspartate aminotransferase: QQS42_11935.
Pyruvate <=> Phosphoenolpyruvate. ATP + Pyruvate + H2O <=> AMP + Phosphoenolpyruvate + Orthophosphate (R00199, EC 2.7.9.2). Catalysed by pyruvate, water dikinase: QQS42_16270, QQS42_16275.
Pyruvate <=> Phosphoenolpyruvate. ATP + Pyruvate <=> ADP + Phosphoenolpyruvate (R00200, EC 2.7.1.40). Catalysed by pyruvate kinase: pyk (QQS42_10070).
Pyruvate <=> Acetyl-CoA. Pyruvate + CoA + NAD+ <=> Acetyl-CoA + CO2 + NADH + H+ (R00209, EC 1.2.1.104). Catalysed by pyruvate dehydrogenase E1 component: aceE (QQS42_07770); dihydrolipoyl dehydrogenase: lpdA; pyruvate dehydrogenase E2 component (dihydrolipoyllysine-residue acetyltransferase): sucB (QQS42_10535).
Oxaloacetate <=> Phosphoenolpyruvate. GTP + Oxaloacetate <=> GDP + Phosphoenolpyruvate + CO2 (R00431, EC 4.1.1.32). Catalysed by phosphoenolpyruvate carboxykinase (GTP): QQS42_02410.
Oxaloacetate <=> Phosphoenolpyruvate. ITP + Oxaloacetate <=> IDP + Phosphoenolpyruvate + CO2 (R00726, EC 4.1.1.32). Catalysed by phosphoenolpyruvate carboxykinase (GTP): QQS42_02410.
Sinapyl alcohol <=> Syringyl lignin (R03919, EC 1.11.1.21). Catalysed by catalase-peroxidase: katG (QQS42_01350).
Dopamine <=> 3,4-Dihydroxyphenylacetaldehyde. Dopamine + H2O + Oxygen <=> 3,4-Dihydroxyphenylacetaldehyde + Ammonia + Hydrogen peroxide (R04300, EC 1.4.3.21). Catalysed by primary-amine oxidase: QQS42_13160.
L-Tyrosine <=> 3-(4-Hydroxyphenyl)pyruvate. L-Tyrosine + 2-Oxoglutarate <=> 3-(4-Hydroxyphenyl)pyruvate + L-Glutamate (R00734, EC 2.6.1.1, 2.6.1.9). Catalysed by aspartate aminotransferase: QQS42_11935; histidinol-phosphate aminotransferase: QQS42_05570, hisC, QQS42_14650.
Coniferyl alcohol <=> Guaiacyl lignin (R02596, EC 1.11.1.21). Catalysed by catalase-peroxidase: katG.
4-Coumaryl alcohol <=> p-Hydroxyphenyl lignin (R04007, EC 1.11.1.21). Catalysed by catalase-peroxidase: katG.
Isopentenyl diphosphate + Geranyl diphosphate <=> 2-cis,6-trans-Farnesyl diphosphate. Geranyl diphosphate + Isopentenyl diphosphate <=> 2-cis,6-trans-Farnesyl diphosphate + Diphosphate (R08528, EC 2.5.1.68). Catalysed by short-chain Z-isoprenyl diphosphate synthase: QQS42_04065.
Dimethylallyl diphosphate <=> tRNA containing 6-isopentenyladenosine. Dimethylallyl diphosphate + tRNA adenine <=> Diphosphate + tRNA containing 6-isopentenyladenosine (R01122, EC 2.5.1.75). Catalysed by tRNA dimethylallyltransferase: miaA (QQS42_05530).
Dimethylallyl diphosphate <=> 1-Hydroxy-2-methyl-2-butenyl 4-diphosphate. Dimethylallyl diphosphate + 2 Oxidized ferredoxin + H2O <=> 1-Hydroxy-2-methyl-2-butenyl 4-diphosphate + 2 Reduced ferredoxin + 2 H+ (R08210, EC 1.17.7.4). Catalysed by 4-hydroxy-3-methylbut-2-en-1-yl diphosphate reductase: QQS42_11450.
Menaquinone <=> Menaquinol. Menaquinone + H+ + NADH <=> Menaquinol + NAD+ (R02964, EC 1.6.5.2). Catalysed by NAD(P)H dehydrogenase (quinone): QQS42_01400, QQS42_16630.
Phylloquinol <=> Phylloquinone. Phylloquinone + NADH + H+ <=> Phylloquinol + NAD+ (R03816, EC 1.6.5.2). Catalysed by NAD(P)H dehydrogenase (quinone): QQS42_01400, QQS42_16630.
Diacetyl <=> (S)-Acetoin. Diacetyl + NADH + H+ <=> (S)-Acetoin + NAD+ (R09078, EC 1.1.1.304). Catalysed by meso-butanediol dehydrogenase / (S,S)-butanediol dehydrogenase / diacetyl reductase: QQS42_15825.
L-Valine <=> 3-Methyl-2-oxobutanoic acid. L-Valine + Pyruvate <=> 3-Methyl-2-oxobutanoic acid + L-Alanine (R01215, EC 2.6.1.66). Catalysed by alanine-synthesizing transaminase: QQS42_11470.
2-Oxoglutarate <=> Succinyl-CoA. 2-Oxoglutarate + CoA + NAD+ <=> Succinyl-CoA + CO2 + NADH + H+ (R08549, EC 1.2.1.105). Catalysed by dihydrolipoyl dehydrogenase: lpdA; multifunctional 2-oxoglutarate metabolism enzyme: QQS42_06150.
L-Glutamate <=> 2-Oxoglutarate. 2 L-Glutamate + NADP+ <=> L-Glutamine + 2-Oxoglutarate + NADPH + H+ (R00114, EC 1.4.1.13). Catalysed by glutamate synthase (NADPH) large chain: gltB (QQS42_10080); glutamate synthase (NADPH) small chain: QQS42_10075.
L-Glutamate <=> L-Glutamyl 5-phosphate. ATP + L-Glutamate <=> ADP + L-Glutamyl 5-phosphate (R00239, EC 2.7.2.11). Catalysed by glutamate 5-kinase: proB (QQS42_09145).
L-Glutamate <=> N-Acetyl-L-glutamate. Acetyl-CoA + L-Glutamate <=> CoA + N-Acetyl-L-glutamate (R00259, EC 2.3.1.1). Catalysed by amino-acid N-acetyltransferase: QQS42_00510; glutamate N-acetyltransferase / amino-acid N-acetyltransferase: argJ (QQS42_05700).
N-Acetyl-L-glutamate <=> N-Acetyl-L-glutamate 5-phosphate. ATP + N-Acetyl-L-glutamate <=> ADP + N-Acetyl-L-glutamate 5-phosphate (R02649, EC 2.7.2.8). Catalysed by acetylglutamate kinase: argB (QQS42_05705).
Links L-2,4-Diaminobutanoate and 1,3-Diaminopropane. L-2,4-Diaminobutanoate <=> 1,3-Diaminopropane + CO2 (R07650, EC 4.1.1.86). Catalysed by L-2,4-diaminobutyrate decarboxylase: QQS42_04890.
Uroporphyrinogen I <=> Coproporphyrinogen I. Uroporphyrinogen I <=> Coproporphyrinogen I + 4 CO2 (R04972, EC 4.1.1.37). Catalysed by uroporphyrinogen decarboxylase: hemE.
Coproporphyrinogen III <=> Coproporphyrin III. Coproporphyrinogen III + 3 Oxygen <=> Coproporphyrin III + 3 Hydrogen peroxide (R04178, EC 1.3.3.15). Catalysed by protoporphyrinogen/coproporphyrinogen III oxidase: hemG.
Heme <=> Heme O. Heme + H2O + trans,trans-Farnesyl diphosphate <=> Heme O + Diphosphate (R07411, EC 2.5.1.141). Catalysed by heme o synthase: QQS42_09790.
Heme O <=> Heme A. Heme O + H2O + 2 Acceptor <=> Heme A + 2 Reduced acceptor (R07412, EC 1.17.99.9). Catalysed by heme a synthase: QQS42_04160, QQS42_09785.
3-Phospho-D-glycerate <=> 3-Phospho-D-glyceroyl phosphate. ATP + 3-Phospho-D-glycerate <=> ADP + 3-Phospho-D-glyceroyl phosphate (R01512, EC 2.7.2.3). Catalysed by phosphoglycerate kinase: QQS42_09850.
3-Phospho-D-glycerate <=> 3-Phosphonooxypyruvate. 3-Phospho-D-glycerate + NAD+ <=> 3-Phosphonooxypyruvate + NADH + H+ (R01513, EC 1.1.1.95). Catalysed by D-3-phosphoglycerate dehydrogenase / 2-oxoglutarate reductase: serA (QQS42_07210).
L-Serine <=> Pyruvate. L-Serine <=> Pyruvate + Ammonia (R00220, EC 4.3.1.17, 4.3.1.19). Catalysed by L-serine dehydratase: QQS42_13225; threonine dehydratase: ilvA (QQS42_04035).
L-Serine <=> O-Phospho-L-serine. O-Phospho-L-serine + H2O <=> L-Serine + Orthophosphate (R00582, EC 3.1.3.3). Catalysed by phosphoserine phosphatase: serB (QQS42_08050).
O-Phospho-L-serine <=> 3-Phosphonooxypyruvate. O-Phospho-L-serine + 2-Oxoglutarate <=> 3-Phosphonooxypyruvate + L-Glutamate (R04173, EC 2.6.1.52). Catalysed by phosphoserine aminotransferase: serC (QQS42_03035).
L-Serine <=> L-Cysteine. L-Serine + Hydrogen sulfide <=> L-Cysteine + H2O (R00891, EC 4.2.1.22). Catalysed by cystathionine beta-synthase: QQS42_12190.
L-Serine <=> L-Cystathionine. L-Serine + L-Homocysteine <=> L-Cystathionine + H2O (R01290, EC 4.2.1.22). Catalysed by cystathionine beta-synthase: QQS42_12190.
2-(2'-Methylthio)ethylmalic acid <=> 3-(2'-Methylthio)ethylmalic acid (R08620, EC 4.2.1.170). Catalysed by 3-isopropylmalate/(R)-2-methylmalate dehydratase large subunit: leuC.
2-Oxo-5-methylthiopentanoic acid <=> Homomethionine. 2-Oxo-5-methylthiopentanoic acid + L-Amino acid <=> Homomethionine + 2-Oxo acid (R08622, EC 2.6.1.-). Catalysed by branched-chain amino acid aminotransferase: QQS42_07255.
L-Homocysteine <=> L-Methionine. 5-Methyltetrahydropteroyltri-L-glutamate + L-Homocysteine <=> Tetrahydropteroyltri-L-glutamate + L-Methionine (R04405, EC 2.1.1.14). Catalysed by 5-methyltetrahydropteroyltriglutamate--homocysteine methyltransferase: QQS42_03755.
D-Glycerate <=> 2-Phospho-D-glycerate. D-Glycerate + ATP <=> 2-Phospho-D-glycerate + ADP (R08572, EC 2.7.1.165). Catalysed by glycerate 2-kinase: QQS42_04790, QQS42_16635.
2-Phospho-D-glycerate <=> Phosphoenolpyruvate. 2-Phospho-D-glycerate <=> Phosphoenolpyruvate + H2O (R00658, EC 4.2.1.11). Catalysed by enolase 1/2/3: eno (QQS42_03985).
2-Phospho-D-glycerate <=> 3-Phospho-D-glycerate (R01518, EC 5.4.2.11). Catalysed by 2,3-bisphosphoglycerate-dependent phosphoglycerate mutase: QQS42_02805.
Ammonia <=> L-Glutamine. L-Glutamine + H2O <=> L-Glutamate + Ammonia (R00256, EC 3.5.1.2, 6.3.5.5). Catalysed by glutaminase: glsA (QQS42_15065), QQS42_15855; carbamoyl-phosphate synthase large subunit: carB; carbamoyl-phosphate synthase small subunit: carA; phosphoribosylformylglycinamidine synthase subunit PurQ / glutaminase: purQ (QQS42_01520).
Acarbose <=> Acarbose 7IV-phosphate. ATP + Acarbose <=> ADP + Acarbose 7IV-phosphate (R11184, EC 2.7.1.187). Catalysed by acarbose 7IV-phosphotransferase: QQS42_07605.
L-Proline <=> (S)-1-Pyrroline-5-carboxylate. L-Proline + NAD+ <=> (S)-1-Pyrroline-5-carboxylate + NADH + H+ (R01248, EC 1.5.1.2). Catalysed by pyrroline-5-carboxylate reductase: proC (QQS42_12570).
L-Proline <=> (S)-1-Pyrroline-5-carboxylate. L-Proline + NADP+ <=> (S)-1-Pyrroline-5-carboxylate + NADPH + H+ (R01251, EC 1.5.1.2). Catalysed by pyrroline-5-carboxylate reductase: proC.
L-Proline <=> (S)-1-Pyrroline-5-carboxylate. L-Proline + Quinone <=> (S)-1-Pyrroline-5-carboxylate + Hydroquinone (R01253, EC 1.5.5.2). Catalysed by RHH-type transcriptional regulator, proline utilization regulon repressor / proline dehydrogenase / delta 1-pyrroline-5-carboxylate dehydrogenase: QQS42_13605.
ATP + Glycerol <=> ADP + sn-Glycerol 3-phosphate (R00847, EC 2.7.1.30). Catalysed by glycerol kinase: glpK (QQS42_08565).
Links sn-Glycerol 3-phosphate and Glycerol. sn-Glycerol 3-phosphate + H2O <=> Glycerol + Orthophosphate (R00841, EC 3.1.3.21). Catalysed by glycerol-1-phosphatase: QQS42_05785.
Links D-Glyceraldehyde and D-Glycerate. D-Glyceraldehyde + NAD+ + H2O <=> D-Glycerate + NADH + H+ (R01752, EC 1.2.1.3). Catalysed by aldehyde dehydrogenase (NAD+): QQS42_00270, QQS42_16245.
Phosphatidate <=> CDP-diacylglycerol. CTP + Phosphatidate <=> Diphosphate + CDP-diacylglycerol (R01799, EC 2.7.7.41). Catalysed by phosphatidate cytidylyltransferase: QQS42_04955.
Phosphatidate <=> 1-Acyl-sn-glycerol 3-phosphate. Phosphatidate + CoA <=> 1-Acyl-sn-glycerol 3-phosphate + Acyl-CoA (R02241, EC 2.3.1.51). Catalysed by 1-acyl-sn-glycerol-3-phosphate acyltransferase: QQS42_06005, QQS42_09885.
1,2-Diacyl-sn-glycerol <=> Phosphatidate. ATP + 1,2-Diacyl-sn-glycerol <=> ADP + Phosphatidate (R02240, EC 2.7.1.107). Catalysed by diacylglycerol kinase (ATP): QQS42_10880.
ADP <=> ATP. ATP + NDP <=> ADP + Nucleoside triphosphate (R00331, EC 2.7.4.6). Catalysed by nucleoside-diphosphate kinase: ndk (QQS42_09190).
L-Glutamate 5-semialdehyde <=> L-Glutamyl 5-phosphate. L-Glutamate 5-semialdehyde + Orthophosphate + NADP+ <=> L-Glutamyl 5-phosphate + NADPH + H+ (R03313, EC 1.2.1.41). Catalysed by glutamate-5-semialdehyde dehydrogenase: QQS42_09140.
N-Acetyl-L-glutamate 5-semialdehyde <=> N-Acetyl-L-glutamate 5-phosphate. N-Acetyl-L-glutamate 5-semialdehyde + Orthophosphate + NADP+ <=> N-Acetyl-L-glutamate 5-phosphate + NADPH + H+ (R03443, EC 1.2.1.38). Catalysed by N-acetyl-gamma-glutamyl-phosphate reductase: argC (QQS42_05695).
N-Methylputrescine <=> 1-Methylpyrrolinium. N-Methylputrescine + Oxygen + H+ <=> 1-Methylpyrrolinium + Hydrogen peroxide + Ammonia (R04027, EC 1.4.3.21). Catalysed by primary-amine oxidase: QQS42_13160.
sn-Glycerol 3-phosphate <=> Glycerone phosphate. sn-Glycerol 3-phosphate + NAD+ <=> Glycerone phosphate + NADH + H+ (R00842, EC 1.1.1.94). Catalysed by glycerol-3-phosphate dehydrogenase (NAD(P)+): QQS42_07330.
sn-Glycerol 3-phosphate <=> Glycerone phosphate. sn-Glycerol 3-phosphate + NADP+ <=> Glycerone phosphate + NADPH + H+ (R00844, EC 1.1.1.94). Catalysed by glycerol-3-phosphate dehydrogenase (NAD(P)+): QQS42_07330.
sn-Glycerol 3-phosphate <=> Glycerone phosphate. sn-Glycerol 3-phosphate + FAD <=> Glycerone phosphate + FADH2 (R00848, EC 1.1.5.3). Catalysed by glycerol-3-phosphate dehydrogenase: QQS42_08575.
D-Ribulose 5-phosphate <=> D-Xylulose 5-phosphate (R01529, EC 5.1.3.1). Catalysed by ribulose-phosphate 3-epimerase: rpe (QQS42_10190).
2-Polyprenyl-6-methoxy-1,4-benzoquinone <=> 2-Polyprenyl-3-methyl-6-methoxy-1,4-benzoquinone. 2-Polyprenyl-6-methoxy-1,4-benzoquinone + S-Adenosyl-L-methionine <=> 2-Polyprenyl-3-methyl-6-methoxy-1,4-benzoquinone + S-Adenosyl-L-homocysteine (R08774). Catalysed by demethylmenaquinone methyltransferase / 2-methoxy-6-polyprenyl-1,4-benzoquinol methylase: QQS42_00625.
D-Fructose 6-phosphate <=> D-Fructose 1,6-bisphosphate. ATP + D-Fructose 6-phosphate <=> ADP + D-Fructose 1,6-bisphosphate (R00756, EC 2.7.1.11). Catalysed by ATP-dependent phosphofructokinase / diphosphate-dependent phosphofructokinase: QQS42_11965.
D-Fructose 1,6-bisphosphate <=> Glycerone phosphate + D-Glyceraldehyde 3-phosphate (R01068, EC 4.1.2.13). Catalysed by fructose-bisphosphate aldolase, class II: fbaA (QQS42_01060).
D-Glyceraldehyde 3-phosphate <=> Glycerone phosphate (R01015, EC 5.3.1.1). Catalysed by triosephosphate isomerase (TIM): tpiA (QQS42_09845).
D-Glyceraldehyde 3-phosphate <=> 3-Phospho-D-glyceroyl phosphate. D-Glyceraldehyde 3-phosphate + Orthophosphate + NAD+ <=> 3-Phospho-D-glyceroyl phosphate + NADH + H+ (R01061, EC 1.2.1.12). Catalysed by glyceraldehyde 3-phosphate dehydrogenase (phosphorylating): QQS42_07940, gap (QQS42_09855).
D-Glyceraldehyde 3-phosphate + D-Fructose 6-phosphate <=> D-Erythrose 4-phosphate + D-Xylulose 5-phosphate. D-Fructose 6-phosphate + D-Glyceraldehyde 3-phosphate <=> D-Erythrose 4-phosphate + D-Xylulose 5-phosphate (R01067, EC 2.2.1.1). Catalysed by transketolase: tkt (QQS42_09795), QQS42_15545, QQS42_15550.
D-Glyceraldehyde 3-phosphate + Sedoheptulose 7-phosphate <=> D-Xylulose 5-phosphate + D-Ribose 5-phosphate. Sedoheptulose 7-phosphate + D-Glyceraldehyde 3-phosphate <=> D-Ribose 5-phosphate + D-Xylulose 5-phosphate (R01641, EC 2.2.1.1). Catalysed by transketolase: tkt, QQS42_15545, QQS42_15550.
D-Ribose 5-phosphate <=> 5-Phospho-alpha-D-ribose 1-diphosphate. ATP + D-Ribose 5-phosphate <=> AMP + 5-Phospho-alpha-D-ribose 1-diphosphate (R01049, EC 2.7.6.1). Catalysed by ribose-phosphate pyrophosphokinase: QQS42_04265.
D-Ribose 5-phosphate <=> D-Ribulose 5-phosphate (R01056, EC 5.3.1.6). Catalysed by ribose 5-phosphate isomerase B: QQS42_09355.
D-Glyceraldehyde 3-phosphate + Sedoheptulose 7-phosphate <=> D-Erythrose 4-phosphate + D-Fructose 6-phosphate. Sedoheptulose 7-phosphate + D-Glyceraldehyde 3-phosphate <=> D-Erythrose 4-phosphate + D-Fructose 6-phosphate (R08575, EC 2.2.1.2). Catalysed by transaldolase: tal (QQS42_09800).
D-Fructose 6-phosphate <=> D-Fructose 1,6-bisphosphate. D-Fructose 1,6-bisphosphate + H2O <=> D-Fructose 6-phosphate + Orthophosphate (R00762, EC 3.1.3.11). Catalysed by fructose-1,6-bisphosphatase II: glpX (QQS42_04110).
D-Fructose 6-phosphate <=> D-Fructose 1,6-bisphosphate. Diphosphate + D-Fructose 6-phosphate <=> Orthophosphate + D-Fructose 1,6-bisphosphate (R00764, EC 2.7.1.90). Catalysed by ATP-dependent phosphofructokinase / diphosphate-dependent phosphofructokinase: QQS42_11965.
L-2-Aminoadipate <=> 2-Oxoadipate. L-2-Aminoadipate + 2-Oxoglutarate <=> 2-Oxoadipate + L-Glutamate (R01939, EC 2.6.1.39). Catalysed by 2-aminoadipate transaminase: QQS42_14380, QQS42_16665.
2-Oxoadipate <=> Glutaryl-CoA. 2-Oxoadipate + CoA + NAD+ <=> Glutaryl-CoA + CO2 + NADH + H+ (R01933, EC 1.2.1.-). Catalysed by dihydrolipoyl dehydrogenase: lpdA.
Glutaryl-CoA <=> Crotonoyl-CoA. Glutaryl-CoA + Electron-transferring flavoprotein <=> Crotonoyl-CoA + Reduced electron-transferring flavoprotein + CO2 (R02488, EC 1.3.8.6). Catalysed by glutaryl-CoA dehydrogenase: QQS42_00965, QQS42_02045, QQS42_03195, QQS42_11355, QQS42_13380, QQS42_16860.
Cephalosporin C <=> (7R)-7-(5-Carboxy-5-oxopentanoyl)aminocephalosporinate. Cephalosporin C + H2O + Oxygen <=> (7R)-7-(5-Carboxy-5-oxopentanoyl)aminocephalosporinate + Ammonia + Hydrogen peroxide (R07400, EC 1.4.3.3). Catalysed by D-amino-acid oxidase: QQS42_09825.
Indole <=> L-Tryptophan. L-Serine + Indole <=> L-Tryptophan + H2O (R00674, EC 4.2.1.20). Catalysed by tryptophan synthase alpha chain: trpA; tryptophan synthase beta chain: trpB.
meso-2,6-Diaminoheptanedioate <=> L-2-Amino-6-oxoheptanedioate. meso-2,6-Diaminoheptanedioate + NADP+ + H2O <=> L-2-Amino-6-oxoheptanedioate + Ammonia + NADPH + H+ (R02755, EC 1.4.1.16). Catalysed by diaminopimelate dehydrogenase: QQS42_00675.
Agmatine <=> N-Carbamoylputrescine. Agmatine + H2O <=> N-Carbamoylputrescine + Ammonia (R01416, EC 3.5.3.12). Catalysed by agmatine deiminase: QQS42_15035.
Propanoyl-CoA <=> (S)-Methylmalonyl-CoA. ATP + Propanoyl-CoA + HCO3- <=> ADP + Orthophosphate + (S)-Methylmalonyl-CoA (R01859, EC 6.4.1.3). Catalysed by acetyl-CoA/propionyl-CoA/long-chain acyl-CoA carboxylase, biotin carboxylase, biotin carboxyl carrier protein: QQS42_03440, QQS42_04355; propionyl-CoA/long-chain acyl-CoA carboxylase carboxyl transferase subunit: QQS42_04460.
Prephenate <=> 3-(4-Hydroxyphenyl)pyruvate. Prephenate + NAD+ <=> 3-(4-Hydroxyphenyl)pyruvate + CO2 + NADH + H+ (R01728, EC 1.3.1.12). Catalysed by prephenate dehydrogenase: QQS42_05915.
Isocitrate <=> Oxalosuccinate. Isocitrate + NADP+ <=> Oxalosuccinate + NADPH + H+ (R01899, EC 1.1.1.42). Catalysed by isocitrate dehydrogenase: QQS42_03485.
Oxalosuccinate <=> 2-Oxoglutarate. Oxalosuccinate <=> 2-Oxoglutarate + CO2 (R00268, EC 1.1.1.42). Catalysed by isocitrate dehydrogenase: QQS42_03485.
(S)-Malate <=> Oxaloacetate. (S)-Malate + Quinone <=> Oxaloacetate + Hydroquinone (R00361, EC 1.1.5.4). Catalysed by malate dehydrogenase (quinone): QQS42_06990.
(S)-Malate <=> Fumarate. (S)-Malate <=> Fumarate + H2O (R01082, EC 4.2.1.2). Catalysed by fumarate hydratase, class I: QQS42_12930; fumarate hydratase, class II: QQS42_04095.
D-Glucose 1-phosphate <=> alpha-D-Glucose 6-phosphate (R00959, EC 5.4.2.2). Catalysed by phosphoglucomutase: pgm (QQS42_00280).
alpha-D-Glucose 6-phosphate <=> beta-D-Glucose 6-phosphate (R02739, EC 5.3.1.9). Catalysed by glucose-6-phosphate isomerase: QQS42_09805.
beta-D-Glucose 6-phosphate <=> D-Glucono-1,5-lactone 6-phosphate. beta-D-Glucose 6-phosphate + NADP+ <=> D-Glucono-1,5-lactone 6-phosphate + NADPH + H+ (R02736, EC 1.1.1.363, 1.1.1.49). Catalysed by glucose-6-phosphate 1-dehydrogenase: zwf (QQS42_09810).
D-Glucono-1,5-lactone 6-phosphate <=> 6-Phospho-D-gluconate. D-Glucono-1,5-lactone 6-phosphate + H2O <=> 6-Phospho-D-gluconate (R02035, EC 3.1.1.31). Catalysed by 6-phosphogluconolactonase: pgl (QQS42_09820).
6-Phospho-D-gluconate <=> D-Ribulose 5-phosphate. 6-Phospho-D-gluconate + NADP+ <=> D-Ribulose 5-phosphate + CO2 + NADPH + H+ (R01528, EC 1.1.1.44). Catalysed by 6-phosphogluconate dehydrogenase: gndA (QQS42_07855).
6-Phospho-D-gluconate <=> D-Ribulose 5-phosphate. 6-Phospho-D-gluconate + NAD+ <=> D-Ribulose 5-phosphate + CO2 + NADH + H+ (R10221, EC 1.1.1.343). Catalysed by 6-phosphogluconate dehydrogenase: gndA.
beta-D-Glucose 6-phosphate <=> D-Glucono-1,5-lactone 6-phosphate. beta-D-Glucose 6-phosphate + NAD+ <=> D-Glucono-1,5-lactone 6-phosphate + NADH + H+ (R10907, EC 1.1.1.363). Catalysed by glucose-6-phosphate 1-dehydrogenase: zwf.
alpha-D-Glucose 6-phosphate <=> beta-D-Fructose 6-phosphate (R02740, EC 5.3.1.9). Catalysed by glucose-6-phosphate isomerase: QQS42_09805.
alpha-D-Glucose 6-phosphate <=> D-Fructose 6-phosphate (R13199, EC 5.3.1.9). Catalysed by glucose-6-phosphate isomerase: QQS42_09805.
D-Glucose 1-phosphate <=> D-Glucose 6-phosphate (R08639, EC 5.4.2.2). Catalysed by phosphoglucomutase: pgm.
D-Gluconic acid <=> 6-Phospho-D-gluconate. ATP + D-Gluconic acid <=> ADP + 6-Phospho-D-gluconate (R01737, EC 2.7.1.12). Catalysed by gluconokinase: QQS42_00790, QQS42_07840.
D-Glucose 6-phosphate <=> D-Fructose 6-phosphate (R00771, EC 5.3.1.9). Catalysed by glucose-6-phosphate isomerase: QQS42_09805.
D-Glucose 6-phosphate <=> 1D-myo-Inositol 3-phosphate (R07324, EC 5.5.1.4). Catalysed by myo-inositol-1-phosphate synthase: QQS42_17280.
1D-myo-Inositol 3-phosphate <=> myo-Inositol. 1D-myo-Inositol 3-phosphate + H2O <=> myo-Inositol + Orthophosphate (R01187, EC 3.1.3.25). Catalysed by myo-inositol-1(or 4)-monophosphatase: QQS42_03170, QQS42_04495.
Starch <=> Maltose + Dextrin. Starch <=> Dextrin + Maltose (R02112, EC 3.2.1.1). Catalysed by alpha-amylase: QQS42_12405.
Maltodextrin <=> Maltose. Maltodextrin + H2O <=> Maltose (R11262, EC 3.2.1.1). Catalysed by alpha-amylase: QQS42_12405.
alpha,alpha-Trehalose <=> D-Glucose. alpha,alpha-Trehalose + Orthophosphate <=> D-Glucose + beta-D-Glucose 1-phosphate (R02727, EC 2.4.1.64). Catalysed by alpha,alpha-trehalose phosphorylase: QQS42_00230.
L-Homoserine <=> O-Succinyl-L-homoserine. Succinyl-CoA + L-Homoserine <=> CoA + O-Succinyl-L-homoserine (R01777, EC 2.3.1.46). Catalysed by homoserine O-acetyltransferase/O-succinyltransferase: QQS42_04690.
O-Succinyl-L-homoserine <=> Succinate + L-Cystathionine. O-Succinyl-L-homoserine + L-Cysteine <=> L-Cystathionine + Succinate (R03260, EC 2.5.1.48). Catalysed by cystathionine gamma-synthase: QQS42_02795, QQS42_03775, QQS42_12185.
Succinate <=> Succinyl-CoA. ATP + Succinate + CoA <=> ADP + Orthophosphate + Succinyl-CoA (R00405, EC 6.2.1.5). Catalysed by succinyl-CoA synthetase alpha subunit: sucD (QQS42_03090); succinyl-CoA synthetase beta subunit: sucC (QQS42_03085).
Succinate <=> Fumarate. Quinone + Succinate <=> Hydroquinone + Fumarate (R02164, EC 1.3.5.1). Catalysed by succinate dehydrogenase flavoprotein subunit: sdhA (QQS42_03895), QQS42_09030; succinate dehydrogenase iron-sulfur subunit: QQS42_03890; succinate dehydrogenase cytochrome b subunit: sdhC (QQS42_03905); succinate dehydrogenase membrane anchor subunit: QQS42_03900.
Succinate <=> Succinyl-CoA. Succinyl-CoA + Acetate <=> Acetyl-CoA + Succinate (R10343, EC 2.8.3.18). Catalysed by succinyl-CoA:acetate CoA-transferase: QQS42_17155.
L-Threonine <=> Glycine. L-Threonine <=> Glycine + Acetaldehyde (R00751, EC 4.1.2.48). Catalysed by threonine aldolase: QQS42_10300.
L-Threonine <=> 2-Oxobutanoate. L-Threonine <=> 2-Oxobutanoate + Ammonia (R00996, EC 4.3.1.19). Catalysed by threonine dehydratase: ilvA.
beta-Citronellol <=> (R)-(+)-Citronellal. beta-Citronellol + NAD+ <=> (R)-(+)-Citronellal + NADH + H+ (R10125, EC 1.1.1.-). Catalysed by citronellol/citronellal dehydrogenase: QQS42_04465.
Fe-coproporphyrin III <=> Coproporphyrin III. Fe-coproporphyrin III + 2 H+ <=> Coproporphyrin III + Fe2+ (R11329, EC 4.99.1.9). Catalysed by protoporphyrin/coproporphyrin ferrochelatase: QQS42_01575, QQS42_11035.
Aminofructose 6-phosphate <=> Iminoerythrose 4-phosphate. Aminofructose 6-phosphate + D-Ribose 5-phosphate <=> Iminoerythrose 4-phosphate + Sedoheptulose 7-phosphate (R06590, EC 2.2.1.1). Catalysed by transketolase: tkt, QQS42_15545, QQS42_15550.
Cadaverine <=> 5-Aminopentanal. Cadaverine + H2O + Oxygen <=> 5-Aminopentanal + Ammonia + Hydrogen peroxide (R06740, EC 1.4.3.21). Catalysed by primary-amine oxidase: QQS42_13160.
AMP <=> ADP. ATP + AMP <=> 2 ADP (R00127, EC 2.7.4.3). Catalysed by adenylate kinase: QQS42_11730.
IMP <=> 1-(5'-Phosphoribosyl)-5-formamido-4-imidazolecarboxamide. IMP + H2O <=> 1-(5'-Phosphoribosyl)-5-formamido-4-imidazolecarboxamide (R01127, EC 3.5.4.10). Catalysed by phosphoribosylaminoimidazolecarboxamide formyltransferase / IMP cyclohydrolase: purH (QQS42_03405).
IMP <=> Xanthosine 5'-phosphate. IMP + NAD+ + H2O <=> Xanthosine 5'-phosphate + NADH + H+ (R01130, EC 1.1.1.205). Catalysed by IMP dehydrogenase: QQS42_11545, guaB (QQS42_11560).
Xanthosine 5'-phosphate <=> Xanthine. Xanthosine 5'-phosphate + Diphosphate <=> Xanthine + 5-Phospho-alpha-D-ribose 1-diphosphate (R02142, EC 2.4.2.8). Catalysed by hypoxanthine phosphoribosyltransferase: hpt (QQS42_00385).
Xanthosine 5'-phosphate <=> Xanthosine. Xanthosine 5'-phosphate + H2O <=> Xanthosine + Orthophosphate (R02719, EC 3.1.3.5). Catalysed by 5'-nucleotidase: QQS42_01465; 5'-nucleotidase: QQS42_01045.
Xanthosine <=> Xanthine. Xanthosine + H2O <=> Xanthine + D-Ribose (R02143, EC 3.2.2.1). Catalysed by purine nucleosidase: QQS42_15580.
Xanthosine <=> Xanthine. Xanthosine + Orthophosphate <=> Xanthine + alpha-D-Ribose 1-phosphate (R02297, EC 2.4.2.1). Catalysed by purine-nucleoside phosphorylase: QQS42_04330.
Sulfate <=> Adenylyl sulfate. ATP + Sulfate <=> Diphosphate + Adenylyl sulfate (R00529, EC 2.7.7.4). Catalysed by sulfate adenylyltransferase subunit 1: QQS42_09260; sulfate adenylyltransferase subunit 2: cysD (QQS42_09265).
N-Acetylornithine <=> L-Ornithine. N-Acetylornithine + H2O <=> Acetate + L-Ornithine (R00669, EC 3.5.1.16). Catalysed by acetylornithine deacetylase: argE (QQS42_07815), QQS42_16660.
Ethanol <=> Acetaldehyde. Ethanol + NADP+ <=> Acetaldehyde + NADPH + H+ (R00746, EC 1.1.1.2). Catalysed by alcohol dehydrogenase (NADP+): QQS42_05340.
Ethanol <=> Acetaldehyde. Ethanol + NAD+ <=> Acetaldehyde + NADH + H+ (R00754, EC 1.1.1.1). Catalysed by alcohol dehydrogenase: QQS42_13675; alcohol dehydrogenase, propanol-preferring: adhP (QQS42_00660).
5-Phosphoribosylamine <=> 5-Phospho-alpha-D-ribose 1-diphosphate. 5-Phosphoribosylamine + Diphosphate + L-Glutamate <=> L-Glutamine + 5-Phospho-alpha-D-ribose 1-diphosphate + H2O (R01072, EC 2.4.2.14). Catalysed by amidophosphoribosyltransferase: purF (QQS42_12745).
L-Leucine <=> 4-Methyl-2-oxopentanoate. L-Leucine + 2-Oxoglutarate <=> 4-Methyl-2-oxopentanoate + L-Glutamate (R01090, EC 2.6.1.42). Catalysed by branched-chain amino acid aminotransferase: QQS42_07255.
Butanoyl-CoA <=> Crotonoyl-CoA. Butanoyl-CoA + FAD <=> FADH2 + Crotonoyl-CoA (R01175, EC 1.3.3.6). Catalysed by acyl-CoA oxidase: QQS42_08115.
alpha-D-Glucose <=> beta-D-Glucose (R01602, EC 5.1.3.3). Catalysed by aldose 1-epimerase: QQS42_16975.
beta-D-Glucose <=> beta-D-Glucose 6-phosphate. Polyphosphate + beta-D-Glucose <=> Polyphosphate + beta-D-Glucose 6-phosphate (R02187, EC 2.7.1.63). Catalysed by polyphosphate glucokinase: QQS42_13665.
Apo-[acyl-carrier protein] <=> Acyl-carrier protein. CoA + Apo-[acyl-carrier protein] <=> Adenosine 3',5'-bisphosphate + Acyl-carrier protein (R01625, EC 2.7.8.7). Catalysed by holo-[acyl-carrier protein] synthase: QQS42_11650.
alpha-D-Glucose <=> alpha-D-Glucose 6-phosphate. Polyphosphate + alpha-D-Glucose <=> Polyphosphate + alpha-D-Glucose 6-phosphate (R02189, EC 2.7.1.63). Catalysed by polyphosphate glucokinase: QQS42_13665.
N-Acetylornithine <=> N-Acetyl-L-glutamate 5-semialdehyde. N-Acetylornithine + 2-Oxoglutarate <=> N-Acetyl-L-glutamate 5-semialdehyde + L-Glutamate (R02283, EC 2.6.1.11). Catalysed by acetylornithine/N-succinyldiaminopimelate aminotransferase: QQS42_05710.
(R,R)-Butane-2,3-diol <=> (R)-Acetoin. (R,R)-Butane-2,3-diol + NAD+ <=> (R)-Acetoin + NADH + H+ (R02946, EC 1.1.1.4). Catalysed by (R,R)-butanediol dehydrogenase / meso-butanediol dehydrogenase / diacetyl reductase: QQS42_15495; meso-butanediol dehydrogenase / (S,S)-butanediol dehydrogenase / diacetyl reductase: QQS42_15825.
(S)-3-Hydroxybutanoyl-CoA <=> Crotonoyl-CoA. (S)-3-Hydroxybutanoyl-CoA <=> Crotonoyl-CoA + H2O (R03026, EC 4.2.1.150). Catalysed by short-chain-enoyl-CoA hydratase: QQS42_00200, QQS42_12445, QQS42_16835.
(S)-2-Methylbutanoyl-CoA <=> 2-Methylbut-2-enoyl-CoA. (S)-2-Methylbutanoyl-CoA + Acceptor <=> 2-Methylbut-2-enoyl-CoA + Reduced acceptor (R03172, EC 1.3.8.5). Catalysed by short-chain 2-methylacyl-CoA dehydrogenase: QQS42_05075.
Links (S)-2-Methylbutanoyl-CoA and CoA. (S)-2-Methylbutanoyl-CoA + Enzyme N6-(dihydrolipoyl)lysine <=> CoA + [Dihydrolipoyllysine-residue (2-methylpropanoyl)transferase] S-(2-methylbutanoyl)dihydrolipoyllysine (R03174, EC 2.3.1.168). Catalysed by 2-oxoisovalerate dehydrogenase E2 component (dihydrolipoyl transacylase): QQS42_05020, QQS42_12310, QQS42_14635.
(S,S)-Butane-2,3-diol <=> (S)-Acetoin. (S,S)-Butane-2,3-diol + NAD+ <=> (S)-Acetoin + NADH + H+ (R03707, EC 1.1.1.76). Catalysed by meso-butanediol dehydrogenase / (S,S)-butanediol dehydrogenase / diacetyl reductase: QQS42_15825.
5-Phosphoribosylamine <=> 5'-Phosphoribosylglycinamide. ATP + 5-Phosphoribosylamine + Glycine <=> ADP + Orthophosphate + 5'-Phosphoribosylglycinamide (R04144, EC 6.3.4.13). Catalysed by phosphoribosylamine---glycine ligase: purD (QQS42_12730).
5'-Phosphoribosylglycinamide <=> 5'-Phosphoribosyl-N-formylglycinamide. 10-Formyltetrahydrofolate + 5'-Phosphoribosylglycinamide <=> Tetrahydrofolate + 5'-Phosphoribosyl-N-formylglycinamide (R04325, EC 2.1.2.2). Catalysed by phosphoribosylglycinamide formyltransferase 1: purN (QQS42_03355).
5'-Phosphoribosyl-N-formylglycinamide <=> 2-(Formamido)-N1-(5'-phosphoribosyl)acetamidine. ATP + 5'-Phosphoribosyl-N-formylglycinamide + L-Glutamine + H2O <=> ADP + Orthophosphate + 2-(Formamido)-N1-(5'-phosphoribosyl)acetamidine + L-Glutamate (R04463, EC 6.3.5.3). Catalysed by phosphoribosylformylglycinamidine synthase subunit PurS: purS (QQS42_01525); phosphoribosylformylglycinamidine synthase subunit PurQ / glutaminase: purQ; phosphoribosylformylglycinamidine synthase subunit PurL: purL (QQS42_01515).
2-(Formamido)-N1-(5'-phosphoribosyl)acetamidine <=> Aminoimidazole ribotide. ATP + 2-(Formamido)-N1-(5'-phosphoribosyl)acetamidine <=> ADP + Orthophosphate + Aminoimidazole ribotide (R04208, EC 6.3.3.1). Catalysed by phosphoribosylformylglycinamidine cyclo-ligase: purM (QQS42_12750).
Aminoimidazole ribotide <=> 5-Carboxyamino-1-(5-phospho-D-ribosyl)imidazole. ATP + Aminoimidazole ribotide + HCO3- <=> ADP + Orthophosphate + 5-Carboxyamino-1-(5-phospho-D-ribosyl)imidazole (R07404, EC 6.3.4.18). Catalysed by 5-(carboxyamino)imidazole ribonucleotide synthase: QQS42_04130.
5-Carboxyamino-1-(5-phospho-D-ribosyl)imidazole <=> 1-(5-Phospho-D-ribosyl)-5-amino-4-imidazolecarboxylate (R07405, EC 5.4.99.18). Catalysed by 5-(carboxyamino)imidazole ribonucleotide mutase: purE (QQS42_04125).
1-(5-Phospho-D-ribosyl)-5-amino-4-imidazolecarboxylate <=> 1-(5'-Phosphoribosyl)-5-amino-4-(N-succinocarboxamide)-imidazole. ATP + 1-(5-Phospho-D-ribosyl)-5-amino-4-imidazolecarboxylate + L-Aspartate <=> ADP + Orthophosphate + 1-(5'-Phosphoribosyl)-5-amino-4-(N-succinocarboxamide)-imidazole (R04591, EC 6.3.2.6). Catalysed by phosphoribosylaminoimidazole-succinocarboxamide synthase: QQS42_12725.
1-(5'-Phosphoribosyl)-5-amino-4-(N-succinocarboxamide)-imidazole <=> 1-(5'-Phosphoribosyl)-5-amino-4-imidazolecarboxamide. 1-(5'-Phosphoribosyl)-5-amino-4-(N-succinocarboxamide)-imidazole <=> Fumarate + 1-(5'-Phosphoribosyl)-5-amino-4-imidazolecarboxamide (R04559, EC 4.3.2.2). Catalysed by adenylosuccinate lyase: purB (QQS42_14670).
1-(5'-Phosphoribosyl)-5-amino-4-imidazolecarboxamide <=> 1-(5'-Phosphoribosyl)-5-formamido-4-imidazolecarboxamide. 10-Formyltetrahydrofolate + 1-(5'-Phosphoribosyl)-5-amino-4-imidazolecarboxamide <=> Tetrahydrofolate + 1-(5'-Phosphoribosyl)-5-formamido-4-imidazolecarboxamide (R04560, EC 2.1.2.3). Catalysed by phosphoribosylaminoimidazolecarboxamide formyltransferase / IMP cyclohydrolase: purH.
2-Octaprenyl-6-methoxy-1,4-benzoquinone <=> 2-Octaprenyl-3-methyl-6-methoxy-1,4-benzoquinone. 2-Octaprenyl-6-methoxy-1,4-benzoquinone + S-Adenosyl-L-methionine <=> 2-Octaprenyl-3-methyl-6-methoxy-1,4-benzoquinone + S-Adenosyl-L-homocysteine (R04990). Catalysed by demethylmenaquinone methyltransferase / 2-methoxy-6-polyprenyl-1,4-benzoquinol methylase: QQS42_00625.
meso-2,3-Butanediol <=> (S)-Acetoin. meso-2,3-Butanediol + NAD+ <=> (S)-Acetoin + NADH + H+ (R10504, EC 1.1.1.-). Catalysed by (R,R)-butanediol dehydrogenase / meso-butanediol dehydrogenase / diacetyl reductase: QQS42_15495.
meso-2,3-Butanediol <=> (R)-Acetoin. meso-2,3-Butanediol + NAD+ <=> (R)-Acetoin + NADH + H+ (R10505, EC 1.1.1.-). Catalysed by meso-butanediol dehydrogenase / (S,S)-butanediol dehydrogenase / diacetyl reductase: QQS42_15825.
Very-long-chain acyl-CoA <=> Very-long-chain alpha-carboxyacyl-CoA. ATP + Very-long-chain acyl-CoA + HCO3- <=> ADP + Orthophosphate + Very-long-chain alpha-carboxyacyl-CoA (R13256, EC 6.4.1.-). Catalysed by acetyl-CoA/propionyl-CoA/long-chain acyl-CoA carboxylase, biotin carboxylase, biotin carboxyl carrier protein: QQS42_03440, QQS42_04355; propionyl-CoA/long-chain acyl-CoA carboxylase carboxyl transferase subunit: QQS42_04460.
UDP-glucose <=> D-Glucose 1-phosphate. UTP + D-Glucose 1-phosphate <=> Diphosphate + UDP-glucose (R00289, EC 2.7.7.9). Catalysed by UTP--glucose-1-phosphate uridylyltransferase: galU (QQS42_07380).
D-Fructose <=> D-Fructose 6-phosphate. ATP + D-Fructose <=> ADP + D-Fructose 6-phosphate (R00760, EC 2.7.1.4). Catalysed by fructokinase: QQS42_00210, QQS42_13875.
Sucrose <=> D-Fructose. Sucrose + H2O <=> D-Fructose + D-Glucose (R00801, EC 3.2.1.20). Catalysed by alpha-glucosidase: QQS42_06565.
UDP-glucose <=> alpha,alpha'-Trehalose 6-phosphate. UDP-glucose + alpha-D-Glucose 6-phosphate <=> UDP + alpha,alpha'-Trehalose 6-phosphate (R02737, EC 2.4.1.15). Catalysed by trehalose 6-phosphate synthase: QQS42_02930.
alpha,alpha'-Trehalose 6-phosphate <=> alpha,alpha-Trehalose. alpha,alpha'-Trehalose 6-phosphate + H2O <=> alpha,alpha-Trehalose + Orthophosphate (R02778, EC 3.1.3.12). Catalysed by trehalose 6-phosphate phosphatase: otsB (QQS42_02925).
(S)-3-Methyl-2-oxopentanoic acid + Enzyme N6-(lipoyl)lysine <=> [Dihydrolipoyllysine-residue (2-methylpropanoyl)transferase] S-(2-methylbutanoyl)dihydrolipoyllysine + CO2 (R04225, EC 1.2.4.4). Catalysed by 2-oxoisovalerate dehydrogenase E1 component subunit alpha: pdhA (QQS42_05010), pdhA (QQS42_12320), pdhA (QQS42_14645); 2-oxoisovalerate dehydrogenase E1 component subunit beta: QQS42_05015, QQS42_12315, QQS42_14640.
Enzyme N6-(dihydrolipoyl)lysine + NAD+ <=> Enzyme N6-(lipoyl)lysine + NADH + H+ (R07618, EC 1.8.1.4). Catalysed by dihydrolipoyl dehydrogenase: lpdA.

## Other genes on the map
QQS42_15040: nitrilase-related carbon-nitrogen hydrolase [K12251; EC 3.5.1.53]

## Modules complete in this genome
Valine/isoleucine biosynthesis, pyruvate => valine / 2-oxobutanoate => isoleucine (M00019)
Cysteine biosynthesis, serine => cysteine (M00021)
Shikimate pathway, phosphoenolpyruvate + erythrose-4P => chorismate (M00022)
C10-C20 isoprenoid biosynthesis, bacteria (M00364)
C10-C20 isoprenoid biosynthesis, archaea (M00365)
Histidine biosynthesis, PRPP => histidine (M00026)
Threonine biosynthesis, aspartate => homoserine => threonine (M00018)
C5 isoprenoid biosynthesis, non-mevalonate pathway (M00096)
Leucine biosynthesis, 2-oxoisovalerate => 2-oxoisocaproate (M00432)
Siroheme biosynthesis, glutamyl-tRNA => siroheme (M00846)

## Related pathways
Glycolysis / Gluconeogenesis; Citrate cycle (TCA cycle); Pentose phosphate pathway; Ascorbate and aldarate metabolism; Ubiquinone and other terpenoid-quinone biosynthesis; Arginine biosynthesis; Purine metabolism; Alanine, aspartate and glutamate metabolism; Glycine, serine and threonine metabolism; Monobactam biosynthesis; Cysteine and methionine metabolism; Valine, leucine and isoleucine degradation; Valine, leucine and isoleucine biosynthesis; Lysine biosynthesis; Carbapenem biosynthesis; Histidine metabolism; Tryptophan metabolism; Phenylalanine, tyrosine and tryptophan biosynthesis; Novobiocin biosynthesis; Cyanoamino acid metabolism; Starch and sucrose metabolism; Streptomycin biosynthesis; Glycerophospholipid metabolism; alpha-Linolenic acid metabolism; Glyoxylate and dicarboxylate metabolism; Butanoate metabolism; Riboflavin metabolism; Pantothenate and CoA biosynthesis; Porphyrin metabolism; Terpenoid backbone biosynthesis; Biosynthesis of various antibiotics
